# Cardiolipin Biosynthesis CL(i-14:0/18:0/20:0/a-25:0) (PW241989)

Organism: Homo sapiens
Category: Metabolic

## Description
Cardiolipin (CL) is an important component of the inner mitochondrial membrane where it constitutes about 20% of the total lipid composition. It is essential for the optimal function of numerous enzymes that are involved in mitochondrial energy metabolism (Wikipedia). Cardiolipin biosynthesis occurs mainly in the mitochondria, but there also exists an alternative synthesis route for CDP-diacylglycerol that takes place in the endoplasmic reticulum. This second route may supplement this pathway. All membrane-localized enzymes are coloured dark green in the image. First, dihydroxyacetone phosphate (or glycerone phosphate) from glycolysis is used by the cytosolic enzyme glycerol-3-phosphate dehydrogenase [NAD(+)] to synthesize sn-glycerol 3-phosphate. Second, the mitochondrial outer membrane enzyme glycerol-3-phosphate acyltransferase esterifies an acyl-group to the sn-1 position of sn-glycerol 3-phosphate to form 1-acyl-sn-glycerol 3-phosphate (lysophosphatidic acid or LPA). Third, the enzyme 1-acyl-sn-glycerol-3-phosphate acyltransferase converts LPA into phosphatidic acid (PA or 1,2-diacyl-sn-glycerol 3-phosphate) by esterifying an acyl-group to the sn-2 position of the glycerol backbone. PA is then transferred to the inner mitochondrial membrane to continue cardiolipin synthesis. Fourth, magnesium-dependent phosphatidate cytidylyltransferase catalyzes the conversion of PA into CDP-diacylglycerol. Fifth, CDP-diacylglycerol--glycerol-3-phosphate 3-phosphatidyltransferase synthesizes phosphatidylglycerophosphate (PGP). Sixth, phosphatidylglycerophosphatase and protein-tyrosine phosphatase dephosphorylates PGP to form phosphatidylglycerol (PG). Last, cardiolipin synthase catalyzes the synthesis of cardiolipin by transferring a phosphatidyl group from a second CDP-diacylglycerol to PG. It requires a divalent metal cation cofactor.

## Proteins
Glycerol-3-phosphate dehydrogenase [NAD(+)], cytoplasmic (GPD1, P21695); 1-Acyl-sn-glycerol-3-phosphate acyltransferase epsilon (AGPAT5, Q9NUQ2); Phosphatidate cytidylyltransferase 2 (CDS2, O95674); CDP-diacylglycerol--glycerol-3-phosphate 3-phosphatidyltransferase, mitochondrial (PGS1, Q32NB8); Phosphatidylglycerophosphatase and protein-tyrosine phosphatase 1 (PTPMT1, Q8WUK0); Cardiolipin synthase (CRLS1, Q9UJA2); Glycerol-3-phosphate acyltransferase

## Genes in the diagram
GPAM

## Metabolites
Coenzyme A; Cytidine monophosphate; Cytidine triphosphate; Dihydroxyacetone phosphate; Glycerol 3-phosphate; Hydrogen Ion; Isotetradecanoyl-CoA; LysoPA(i-14:0/0:0); NAD; NADH; PG(16:0/16:0); Phosphate; Pyrophosphate; Stearoyl-CoA; Water

## Reactions among these elements
1. Dihydroxyacetone phosphate + NADH => Glycerol 3-phosphate + NAD; catalysed by Glycerol-3-phosphate dehydrogenase [NAD(+)], cytoplasmic (GPD1)
2. Isotetradecanoyl-CoA + Glycerol 3-phosphate => Coenzyme A + LysoPA(i-14:0/0:0); catalysed by Glycerol-3-phosphate acyltransferase (GPAM)

## References
PMID 16678169, PMID 21173190, PMID 22409430, PMID 18238778, PMID 16460752